A KEGG organism pathway
Organism: Acidiphilium multivorum (Prokaryotes > Bacteria > Alphaproteobacteria > Acidiphilium)
Derived from the reference map by orthology, which does not show that the pathway is active here.
Only part of this genome's gene assignments is listed here. (part 2 of 8)

[Reaction sequence 7]
(4) Precorrin 3B <=> Precorrin 4. S-Adenosyl-L-methionine + Precorrin 3B <=> S-Adenosyl-L-homocysteine + Precorrin 4 (R05180, EC 2.1.1.131). Catalysed by precorrin-3B C17-methyltransferase / cobalt-factor III methyltransferase: cobJ (ACMV_P1_00590).
(5) Precorrin 4 <=> Precorrin 5. S-Adenosyl-L-methionine + Precorrin 4 <=> S-Adenosyl-L-homocysteine + Precorrin 5 (R05181, EC 2.1.1.133). Catalysed by precorrin-4/cobalt-precorrin-4 C11-methyltransferase: cobM (ACMV_P1_00550).
(6) Precorrin 5 <=> Precorrin 6X. Precorrin 6X + Acetate + S-Adenosyl-L-homocysteine <=> Precorrin 5 + S-Adenosyl-L-methionine + H2O (R05219, EC 2.1.1.152). Catalysed by precorrin-6A synthase: cobF (ACMV_P1_00520).
(7) Precorrin 6X <=> Precorrin 6Y. Precorrin 6Y + NADP+ <=> Precorrin 6X + NADPH + H+ (R05150, EC 1.3.1.54). Catalysed by precorrin-6A/cobalt-precorrin-6A reductase: cobK (ACMV_P1_00580).
(8) Precorrin 6Y <=> Precorrin 8X. 2 S-Adenosyl-L-methionine + Precorrin 6Y <=> 2 S-Adenosyl-L-homocysteine + Precorrin 8X + CO2 (R05149, EC 2.1.1.132). Catalysed by precorrin-6B C5,15-methyltransferase / cobalt-precorrin-6B C5,C15-methyltransferase: cobL (ACMV_P1_00570).
(9) Precorrin 8X <=> Hydrogenobyrinate (R05177, EC 5.4.99.61). Catalysed by precorrin-8X/cobalt-precorrin-8 methylmutase: cobH (ACMV_P1_00610).
(10) Hydrogenobyrinate <=> Hydrogenobyrinate a,c diamide. Hydrogenobyrinate + 2 L-Glutamine + 2 ATP + 2 H2O <=> Hydrogenobyrinate a,c diamide + 2 Orthophosphate + 2 L-Glutamate + 2 ADP (R05224, EC 6.3.5.9). Catalysed by cobyrinic acid a,c-diamide synthase: cobB (ACMV_P1_00540).
(11) Hydrogenobyrinate a,c diamide <=> Cob(II)yrinate a,c diamide. Hydrogenobyrinate a,c diamide + Cobalt ion + ATP + H2O <=> Cob(II)yrinate a,c diamide + Orthophosphate + ADP + H+ (R05227, EC 6.6.1.2). Catalysed by cobaltochelatase CobN: cobN (ACMV_P1_00630); cobaltochelatase CobS: cobS (ACMV_17560); cobaltochelatase CobT: cobT (ACMV_17550).

[Reaction sequence 8]
(1) 5-Phospho-alpha-D-ribose 1-diphosphate <=> 1-(5-Phospho-D-ribosyl)-ATP. 1-(5-Phospho-D-ribosyl)-ATP + Diphosphate <=> ATP + 5-Phospho-alpha-D-ribose 1-diphosphate (R01071, EC 2.4.2.17). Catalysed by ATP phosphoribosyltransferase: hisG (ACMV_30230); ATP phosphoribosyltransferase regulatory subunit: hisZ (ACMV_31170).
(2) 1-(5-Phospho-D-ribosyl)-ATP <=> Phosphoribosyl-AMP. 1-(5-Phospho-D-ribosyl)-ATP + H2O <=> Phosphoribosyl-AMP + Diphosphate (R04035, EC 3.6.1.31). Catalysed by phosphoribosyl-ATP pyrophosphohydrolase: hisE (ACMV_14650).
(3) Phosphoribosyl-AMP <=> 5-(5-Phospho-D-ribosylaminoformimino)-1-(5-phosphoribosyl)-imidazole-4-carboxamide. Phosphoribosyl-AMP + H2O <=> 5-(5-Phospho-D-ribosylaminoformimino)-1-(5-phosphoribosyl)-imidazole-4-carboxamide (R04037, EC 3.5.4.19). Catalysed by phosphoribosyl-AMP cyclohydrolase: hisI (ACMV_25190).
(4) 5-(5-Phospho-D-ribosylaminoformimino)-1-(5-phosphoribosyl)-imidazole-4-carboxamide <=> N-(5'-Phospho-D-1'-ribulosylformimino)-5-amino-1-(5''-phospho-D-ribosyl)-4-imidazolecarboxamide (R04640, EC 5.3.1.16). Catalysed by phosphoribosylformimino-5-aminoimidazole carboxamide ribotide isomerase: hisA (ACMV_14630).
(5) N-(5'-Phospho-D-1'-ribulosylformimino)-5-amino-1-(5''-phospho-D-ribosyl)-4-imidazolecarboxamide <=> D-erythro-1-(Imidazol-4-yl)glycerol 3-phosphate. N-(5'-Phospho-D-1'-ribulosylformimino)-5-amino-1-(5''-phospho-D-ribosyl)-4-imidazolecarboxamide + L-Glutamine <=> D-erythro-1-(Imidazol-4-yl)glycerol 3-phosphate + 1-(5'-Phosphoribosyl)-5-amino-4-imidazolecarboxamide + L-Glutamate (R04558, EC 4.3.2.10). Catalysed by imidazole glycerol-phosphate synthase subunit HisF: hisF (ACMV_14640); imidazole glycerol-phosphate synthase subunit HisH: hisH (ACMV_14610).
(6) D-erythro-1-(Imidazol-4-yl)glycerol 3-phosphate <=> 3-(Imidazol-4-yl)-2-oxopropyl phosphate. D-erythro-1-(Imidazol-4-yl)glycerol 3-phosphate <=> 3-(Imidazol-4-yl)-2-oxopropyl phosphate + H2O (R03457, EC 4.2.1.19). Catalysed by imidazoleglycerol-phosphate dehydratase: hisB (ACMV_14600).
(7) 3-(Imidazol-4-yl)-2-oxopropyl phosphate <=> L-Histidinol phosphate. L-Histidinol phosphate + 2-Oxoglutarate <=> 3-(Imidazol-4-yl)-2-oxopropyl phosphate + L-Glutamate (R03243, EC 2.6.1.9). Catalysed by histidinol-phosphate aminotransferase: hisC (ACMV_05340).
(8) L-Histidinol phosphate <=> L-Histidinol. L-Histidinol phosphate + H2O <=> L-Histidinol + Orthophosphate (R03013, EC 3.1.3.15). Catalysed by histidinol-phosphatase: ACMV_12240.
(9) L-Histidinol <=> L-Histidinal. L-Histidinol + NAD+ <=> L-Histidinal + NADH + H+ (R03012, EC 1.1.1.23). Catalysed by histidinol dehydrogenase: hisD (ACMV_30220).
(10) L-Histidinal <=> L-Histidine. L-Histidinal + H2O + NAD+ <=> L-Histidine + NADH + H+ (R01163, EC 1.1.1.23). Catalysed by histidinol dehydrogenase: hisD.

[Reaction sequence 9]
(1) Cob(II)yrinate a,c diamide <=> Adenosyl cobyrinate a,c diamide. 2 ATP + 2 Cob(II)yrinate a,c diamide + [Reduced NADPH---hemoprotein reductase] <=> 2 Triphosphate + 2 Adenosyl cobyrinate a,c diamide + [Oxidized NADPH---hemoprotein reductase] (R12184, EC 2.5.1.17). Catalysed by cob(I)alamin adenosyltransferase: cobO (ACMV_P1_00660).
(2) Adenosyl cobyrinate a,c diamide <=> Adenosyl cobyrinate hexaamide. Adenosyl cobyrinate a,c diamide + 4 L-Glutamine + 4 ATP + 4 H2O <=> Adenosyl cobyrinate hexaamide + 4 L-Glutamate + 4 Orthophosphate + 4 ADP (R05225, EC 6.3.5.10). Catalysed by adenosylcobyric acid synthase: cobQ (ACMV_P1_00670).
(3) Adenosyl cobyrinate hexaamide <=> Adenosyl cobinamide. ATP + Adenosyl cobyrinate hexaamide + (R)-1-Aminopropan-2-ol <=> ADP + Orthophosphate + Adenosyl cobinamide (R07302, EC 6.3.1.10). Catalysed by cobalamin biosynthesis protein CobC: cobC_bluB (ACMV_P1_00680); adenosylcobinamide-phosphate synthase: cobD (ACMV_P1_00690).
(4) Adenosyl cobinamide <=> Adenosyl cobinamide phosphate. Adenosyl cobinamide + ATP <=> Adenosyl cobinamide phosphate + ADP (R05221, EC 2.7.1.156). Catalysed by adenosylcobinamide kinase / adenosylcobinamide-phosphate guanylyltransferase: cobP (ACMV_P1_00730). Alternatively: Adenosyl cobinamide + GTP <=> Adenosyl cobinamide phosphate + GDP (R06558, EC 2.7.1.156). Catalysed by adenosylcobinamide kinase / adenosylcobinamide-phosphate guanylyltransferase: cobP.
Alternative to steps 3-4: Adenosyl cobyrinate hexaamide <=> Adenosyl cobinamide phosphate. Adenosyl cobyrinate hexaamide + D-1-Aminopropan-2-ol O-phosphate + ATP <=> Adenosyl cobinamide phosphate + ADP + Orthophosphate (R06529, EC 6.3.1.10). Catalysed by cobalamin biosynthesis protein CobC: cobC_bluB; adenosylcobinamide-phosphate synthase: cobD.
(5) Adenosyl cobinamide phosphate <=> Adenosine-GDP-cobinamide. Adenosyl cobinamide phosphate + GTP <=> Adenosine-GDP-cobinamide + Diphosphate (R05222, EC 2.7.7.62). Catalysed by adenosylcobinamide kinase / adenosylcobinamide-phosphate guanylyltransferase: cobP.
(6) New starting compound: Dimethylbenzimidazole <=> N1-(5-Phospho-alpha-D-ribosyl)-5,6-dimethylbenzimidazole. Nicotinate D-ribonucleotide + Dimethylbenzimidazole <=> Nicotinate + N1-(5-Phospho-alpha-D-ribosyl)-5,6-dimethylbenzimidazole + H+ (R04148, EC 2.4.2.21). Catalysed by nicotinate-nucleotide--dimethylbenzimidazole phosphoribosyltransferase: cobT (ACMV_P1_00740).
(7) N1-(5-Phospho-alpha-D-ribosyl)-5,6-dimethylbenzimidazole <=> alpha-Ribazole. N1-(5-Phospho-alpha-D-ribosyl)-5,6-dimethylbenzimidazole + H2O <=> alpha-Ribazole + Orthophosphate (R04594, EC 3.1.3.73). Catalysed by alpha-ribazole phosphatase: ACMV_05280, ACMV_P1_00720.
(8) Adenosine-GDP-cobinamide + alpha-Ribazole <=> Cobamide coenzyme. Cobamide coenzyme + GMP <=> Adenosine-GDP-cobinamide + alpha-Ribazole (R05223, EC 2.7.8.26). Catalysed by adenosylcobinamide-GDP ribazoletransferase: cobS (ACMV_P1_00750).

[Reaction sequence 10 (genes listed for only part of it)]
(1) Pyruvate <=> (S)-2-Acetolactate. Reaction R00226.
(2) (S)-2-Acetolactate <=> 3-Hydroxy-3-methyl-2-oxobutanoic acid (R05071, EC 1.1.1.86). Catalysed by ketol-acid reductoisomerase: ilvC (ACMV_28840).
(3) 3-Hydroxy-3-methyl-2-oxobutanoic acid => (R)-2,3-Dihydroxy-3-methylbutanoate. (R)-2,3-Dihydroxy-3-methylbutanoate + NADP+ <=> 3-Hydroxy-3-methyl-2-oxobutanoic acid + NADPH + H+ (R04440, EC 1.1.1.86). Catalysed by ketol-acid reductoisomerase: ilvC.
Alternative to steps 2-3: (S)-2-Acetolactate => (R)-2,3-Dihydroxy-3-methylbutanoate. (R)-2,3-Dihydroxy-3-methylbutanoate + NADP+ <=> (S)-2-Acetolactate + NADPH + H+ (R04439, EC 1.1.1.86). Catalysed by ketol-acid reductoisomerase: ilvC.
(4) (R)-2,3-Dihydroxy-3-methylbutanoate <=> 3-Methyl-2-oxobutanoic acid. (R)-2,3-Dihydroxy-3-methylbutanoate <=> 3-Methyl-2-oxobutanoic acid + H2O (R04441, EC 4.2.1.9). Catalysed by dihydroxy-acid dehydratase: ilvD (ACMV_08450).
(5) 3-Methyl-2-oxobutanoic acid <=> L-Valine. L-Valine + 2-Oxoglutarate <=> 3-Methyl-2-oxobutanoic acid + L-Glutamate (R01214, EC 2.6.1.42). Catalysed by branched-chain amino acid aminotransferase: ACMV_10630.
(6) New starting compound: 2-Oxobutanoate <=> (S)-2-Aceto-2-hydroxybutanoate. Reaction R08648.
(7) (S)-2-Aceto-2-hydroxybutanoate <=> (R)-3-Hydroxy-3-methyl-2-oxopentanoate (R05069, EC 1.1.1.86). Catalysed by ketol-acid reductoisomerase: ilvC.
(8) (R)-3-Hydroxy-3-methyl-2-oxopentanoate => (R)-2,3-Dihydroxy-3-methylpentanoate. (R)-2,3-Dihydroxy-3-methylpentanoate + NADP+ <=> (R)-3-Hydroxy-3-methyl-2-oxopentanoate + NADPH + H+ (R05068, EC 1.1.1.86). Catalysed by ketol-acid reductoisomerase: ilvC.
(9) (R)-2,3-Dihydroxy-3-methylpentanoate <=> (S)-3-Methyl-2-oxopentanoic acid. (R)-2,3-Dihydroxy-3-methylpentanoate <=> (S)-3-Methyl-2-oxopentanoic acid + H2O (R05070, EC 4.2.1.9). Catalysed by dihydroxy-acid dehydratase: ilvD.
(10) (S)-3-Methyl-2-oxopentanoic acid <=> L-Isoleucine. L-Isoleucine + 2-Oxoglutarate <=> (S)-3-Methyl-2-oxopentanoic acid + L-Glutamate (R02199, EC 2.6.1.42). Catalysed by branched-chain amino acid aminotransferase: ACMV_10630.

[Reaction sequence 11]
(1) Oxaloacetate <=> Phosphoenolpyruvate. ATP + Oxaloacetate <=> ADP + Phosphoenolpyruvate + CO2 (R00341, EC 4.1.1.49). Catalysed by phosphoenolpyruvate carboxykinase (ATP): pckA (ACMV_21280).
(2) Phosphoenolpyruvate <=> 2-Phospho-D-glycerate. 2-Phospho-D-glycerate <=> Phosphoenolpyruvate + H2O (R00658, EC 4.2.1.11). Catalysed by enolase 1/2/3: eno (ACMV_01920).
(3) 2-Phospho-D-glycerate <=> 3-Phospho-D-glycerate (R01518, EC 5.4.2.12). Catalysed by 2,3-bisphosphoglycerate-independent phosphoglycerate mutase: gpmI (ACMV_09820).
(4) 3-Phospho-D-glycerate <=> 3-Phospho-D-glyceroyl phosphate. Reaction R01512 (pgk), as in step 2 of reaction sequence 3.
(5) 3-Phospho-D-glyceroyl phosphate <=> D-Glyceraldehyde 3-phosphate. Reaction R01061 (gap), as in step 3 of reaction sequence 3.
(6) D-Glyceraldehyde 3-phosphate <=> Glycerone phosphate. Reaction R01015 (tpiA), as in step 4 of reaction sequence 3.
(7) Glycerone phosphate + D-Glyceraldehyde 3-phosphate <=> D-Fructose 1,6-bisphosphate. Reaction R01068 (cbbA, fbaB), as in step 5 of reaction sequence 3.
(8) D-Fructose 1,6-bisphosphate <=> D-Fructose 6-phosphate. Reaction R00762 (fbp, glpX), as in step 6 of reaction sequence 3.

[Reaction sequence 12 (genes listed for only part of it)]
(1) L-Aspartate <=> 4-Phospho-L-aspartate. ATP + L-Aspartate <=> ADP + 4-Phospho-L-aspartate (R00480, EC 2.7.2.4). Catalysed by aspartate kinase: lysC (ACMV_08790), ACMV_33560.
(2) 4-Phospho-L-aspartate <=> L-Aspartate 4-semialdehyde. L-Aspartate 4-semialdehyde + Orthophosphate + NADP+ <=> 4-Phospho-L-aspartate + NADPH + H+ (R02291, EC 1.2.1.11). Catalysed by aspartate-semialdehyde dehydrogenase: asd (ACMV_17620).
(3) L-Aspartate 4-semialdehyde <=> (2S,4S)-4-Hydroxy-2,3,4,5-tetrahydrodipicolinate. Reaction R10147.
(4) (2S,4S)-4-Hydroxy-2,3,4,5-tetrahydrodipicolinate <=> 2,3,4,5-Tetrahydrodipicolinate. 2,3,4,5-Tetrahydrodipicolinate + NAD+ + H2O <=> (2S,4S)-4-Hydroxy-2,3,4,5-tetrahydrodipicolinate + NADH + H+ (R04198, EC 1.17.1.8). Catalysed by 4-hydroxy-tetrahydrodipicolinate reductase: dapB (ACMV_08360). Alternatively: 2,3,4,5-Tetrahydrodipicolinate + NADP+ + H2O <=> (2S,4S)-4-Hydroxy-2,3,4,5-tetrahydrodipicolinate + NADPH + H+ (R04199, EC 1.17.1.8). Catalysed by 4-hydroxy-tetrahydrodipicolinate reductase: dapB.
(5) 2,3,4,5-Tetrahydrodipicolinate <=> N-Succinyl-2-L-amino-6-oxoheptanedioate. Succinyl-CoA + 2,3,4,5-Tetrahydrodipicolinate + H2O <=> CoA + N-Succinyl-2-L-amino-6-oxoheptanedioate (R04365, EC 2.3.1.117). Catalysed by 2,3,4,5-tetrahydropyridine-2,6-dicarboxylate N-succinyltransferase: dapD (ACMV_15760).
(6) N-Succinyl-2-L-amino-6-oxoheptanedioate <=> N-Succinyl-LL-2,6-diaminoheptanedioate. N-Succinyl-LL-2,6-diaminoheptanedioate + 2-Oxoglutarate <=> N-Succinyl-2-L-amino-6-oxoheptanedioate + L-Glutamate (R04475, EC 2.6.1.17). Catalysed by acetylornithine/N-succinyldiaminopimelate aminotransferase: argD (ACMV_28650).
(7) N-Succinyl-LL-2,6-diaminoheptanedioate <=> LL-2,6-Diaminoheptanedioate. Reaction R02734.
(8) LL-2,6-Diaminoheptanedioate <=> meso-2,6-Diaminoheptanedioate (R02735, EC 5.1.1.7). Catalysed by diaminopimelate epimerase: dapF (ACMV_28180).
(9) meso-2,6-Diaminoheptanedioate <=> L-Lysine. meso-2,6-Diaminoheptanedioate <=> L-Lysine + CO2 (R00451, EC 4.1.1.20). Catalysed by diaminopimelate decarboxylase: lysA (ACMV_11280).

[Reaction sequence 13]
(1) D-Fructose 6-phosphate <=> D-Glucosamine 6-phosphate. L-Glutamine + D-Fructose 6-phosphate <=> L-Glutamate + D-Glucosamine 6-phosphate (R00768, EC 2.6.1.16). Catalysed by glutamine---fructose-6-phosphate transaminase (isomerizing): glmS (ACMV_25300).
(2) D-Glucosamine 6-phosphate <=> alpha-D-Glucosamine 1-phosphate. alpha-D-Glucosamine 1-phosphate <=> D-Glucosamine 6-phosphate (R02060, EC 5.4.2.10). Catalysed by phosphoglucosamine mutase: glmM (ACMV_10960).
(3) alpha-D-Glucosamine 1-phosphate <=> N-Acetyl-alpha-D-glucosamine 1-phosphate. Acetyl-CoA + alpha-D-Glucosamine 1-phosphate <=> CoA + N-Acetyl-alpha-D-glucosamine 1-phosphate (R05332, EC 2.3.1.157). Catalysed by bifunctional UDP-N-acetylglucosamine pyrophosphorylase / glucosamine-1-phosphate N-acetyltransferase: glmU (ACMV_25290).
(4) N-Acetyl-alpha-D-glucosamine 1-phosphate <=> UDP-N-acetyl-alpha-D-glucosamine. UTP + N-Acetyl-alpha-D-glucosamine 1-phosphate <=> Diphosphate + UDP-N-acetyl-alpha-D-glucosamine (R00416, EC 2.7.7.23). Catalysed by bifunctional UDP-N-acetylglucosamine pyrophosphorylase / glucosamine-1-phosphate N-acetyltransferase: glmU.
(5) UDP-N-acetyl-alpha-D-glucosamine <=> UDP-N-acetyl-3-(1-carboxyvinyl)-D-glucosamine. Phosphoenolpyruvate + UDP-N-acetyl-alpha-D-glucosamine <=> UDP-N-acetyl-3-(1-carboxyvinyl)-D-glucosamine + Orthophosphate (R00660, EC 2.5.1.7). Catalysed by UDP-N-acetylglucosamine 1-carboxyvinyltransferase: murA (ACMV_15530).
(6) UDP-N-acetyl-3-(1-carboxyvinyl)-D-glucosamine <=> UDP-N-acetylmuramate. UDP-N-acetylmuramate + NAD+ <=> UDP-N-acetyl-3-(1-carboxyvinyl)-D-glucosamine + NADH + H+ (R03191, EC 1.3.1.98). Catalysed by UDP-N-acetylmuramate dehydrogenase: murB (ACMV_00890). Alternatively: UDP-N-acetylmuramate + NADP+ <=> UDP-N-acetyl-3-(1-carboxyvinyl)-D-glucosamine + NADPH + H+ (R03192, EC 1.3.1.98). Catalysed by UDP-N-acetylmuramate dehydrogenase: murB.

[Reaction sequence 14 (genes listed for only part of it)]
(1) GTP <=> Formamidopyrimidine nucleoside triphosphate. GTP + H2O <=> Formamidopyrimidine nucleoside triphosphate (R00428, EC 3.5.4.16). Catalysed by GTP cyclohydrolase IA: folE (ACMV_29860).
(2) Formamidopyrimidine nucleoside triphosphate <=> 2,5-Diaminopyrimidine nucleoside triphosphate. Formamidopyrimidine nucleoside triphosphate + H2O <=> 2,5-Diaminopyrimidine nucleoside triphosphate + Formate (R05046, EC 3.5.4.16). Catalysed by GTP cyclohydrolase IA: folE.
(3) 2,5-Diaminopyrimidine nucleoside triphosphate <=> 2,5-Diamino-6-(5'-triphosphoryl-3',4'-trihydroxy-2'-oxopentyl)-amino-4-oxopyrimidine (R05048, EC 3.5.4.16). Catalysed by GTP cyclohydrolase IA: folE.
(4) 2,5-Diamino-6-(5'-triphosphoryl-3',4'-trihydroxy-2'-oxopentyl)-amino-4-oxopyrimidine <=> 7,8-Dihydroneopterin 3'-triphosphate. 7,8-Dihydroneopterin 3'-triphosphate + H2O <=> 2,5-Diamino-6-(5'-triphosphoryl-3',4'-trihydroxy-2'-oxopentyl)-amino-4-oxopyrimidine (R04639, EC 3.5.4.16). Catalysed by GTP cyclohydrolase IA: folE.
(5) 7,8-Dihydroneopterin 3'-triphosphate <=> 6-Carboxy-5,6,7,8-tetrahydropterin. 7,8-Dihydroneopterin 3'-triphosphate + H2O <=> 6-Carboxy-5,6,7,8-tetrahydropterin + Acetaldehyde + Triphosphate (R09959, EC 4.1.2.50). Catalysed by 6-pyruvoyltetrahydropterin/6-carboxytetrahydropterin synthase: ACMV_30860.
(6) 6-Carboxy-5,6,7,8-tetrahydropterin <=> 7-Carboxy-7-carbaguanine. Reaction R10002.
(7) 7-Carboxy-7-carbaguanine <=> 7-Cyano-7-carbaguanine. 2 ATP + Ammonia + 7-Carboxy-7-carbaguanine <=> 2 AMP + 2 Diphosphate + 7-Cyano-7-carbaguanine (R09978, EC 6.3.4.20). Catalysed by 7-cyano-7-deazaguanine synthase: queC (ACMV_24200).
(8) 7-Cyano-7-carbaguanine <=> 7-Aminomethyl-7-carbaguanine. 7-Aminomethyl-7-carbaguanine + 2 NADP+ <=> 7-Cyano-7-carbaguanine + 2 NADPH + 2 H+ (R07605, EC 1.7.1.13). Catalysed by 7-cyano-7-deazaguanine reductase: queF (ACMV_13880).

[Reaction sequence 15 (genes listed for only part of it)]
(1) Oxaloacetate + Propanoyl-CoA <=> 2-Methylcitrate. 2-Methylcitrate + CoA <=> Propanoyl-CoA + Oxaloacetate + H2O (R00931, EC 2.3.3.5). Catalysed by 2-methylcitrate synthase: prpC.
(2) 2-Methylcitrate <=> 2-Methyl-trans-aconitate. Reaction R11263.
(3) 2-Methyl-trans-aconitate <=> (Z)-But-2-ene-1,2,3-tricarboxylate. Reaction R11264.
Alternative to steps 2-3: 2-Methylcitrate <=> (Z)-But-2-ene-1,2,3-tricarboxylate. 2-Methylcitrate <=> (Z)-But-2-ene-1,2,3-tricarboxylate + H2O (R04424, EC 4.2.1.79). Catalysed by 2-methylcitrate dehydratase: prpD (ACMV_12490).
(4) (Z)-But-2-ene-1,2,3-tricarboxylate <=> (2S,3R)-3-Hydroxybutane-1,2,3-tricarboxylate. (2S,3R)-3-Hydroxybutane-1,2,3-tricarboxylate <=> (Z)-But-2-ene-1,2,3-tricarboxylate + H2O (R04425, EC 4.2.1.99). Catalysed by aconitate hydratase A / 2-methylisocitrate dehydratase: acnA.
(5) (2S,3R)-3-Hydroxybutane-1,2,3-tricarboxylate <=> Succinate. (2S,3R)-3-Hydroxybutane-1,2,3-tricarboxylate <=> Pyruvate + Succinate (R00409, EC 4.1.3.30). Catalysed by isocitrate/methylisocitrate lyase: aceA (ACMV_08010), aceA (ACMV_15470); methylisocitrate lyase: prpB (ACMV_12470).
(6) Succinate <=> Fumarate. Reaction R02164 (sdhA, sdhB, sdhC, sdhD), as in step 8 of reaction sequence 5.
(7) Fumarate <=> (S)-Malate. Reaction R01082 (fumA, fumC), as in step 9 of reaction sequence 5.
(8) (S)-Malate <=> Oxaloacetate. Reaction R00342 (mdh), as in step 10 of reaction sequence 5.

[Reaction sequence 16 (genes listed for only part of it)]
(1) Phosphoenolpyruvate + D-Erythrose 4-phosphate <=> 2-Dehydro-3-deoxy-D-arabino-heptonate 7-phosphate. Reaction R01826.
(2) 2-Dehydro-3-deoxy-D-arabino-heptonate 7-phosphate <=> 3-Dehydroquinate. 2-Dehydro-3-deoxy-D-arabino-heptonate 7-phosphate <=> 3-Dehydroquinate + Orthophosphate (R03083, EC 4.2.3.4). Catalysed by shikimate kinase / 3-dehydroquinate synthase: aroK_aroB (ACMV_15130).
(3) 3-Dehydroquinate <=> 3-Dehydroshikimate. 3-Dehydroquinate <=> 3-Dehydroshikimate + H2O (R03084, EC 4.2.1.10). Catalysed by 3-dehydroquinate dehydratase II: aroQ (ACMV_27030).
(4) 3-Dehydroshikimate <=> Shikimate. Shikimate + NADP+ <=> 3-Dehydroshikimate + NADPH + H+ (R02413, EC 1.1.1.25). Catalysed by shikimate dehydrogenase: aroE (ACMV_30910).
(5) Shikimate <=> Shikimate 3-phosphate. ATP + Shikimate <=> ADP + Shikimate 3-phosphate (R02412, EC 2.7.1.71). Catalysed by shikimate kinase / 3-dehydroquinate synthase: aroK_aroB.
(6) Shikimate 3-phosphate <=> 5-O-(1-Carboxyvinyl)-3-phosphoshikimate. Phosphoenolpyruvate + Shikimate 3-phosphate <=> Orthophosphate + 5-O-(1-Carboxyvinyl)-3-phosphoshikimate (R03460, EC 2.5.1.19). Catalysed by 3-phosphoshikimate 1-carboxyvinyltransferase: aroA (ACMV_00310).
(7) 5-O-(1-Carboxyvinyl)-3-phosphoshikimate <=> Chorismate. 5-O-(1-Carboxyvinyl)-3-phosphoshikimate <=> Chorismate + Orthophosphate (R01714, EC 4.2.3.5). Catalysed by chorismate synthase: aroC (ACMV_13660).

[Reaction sequence 17]
(1) Chorismate <=> Anthranilate. Chorismate + Ammonia <=> Anthranilate + Pyruvate + H2O (R00985, EC 4.1.3.27). Catalysed by anthranilate synthase component I: trpE (ACMV_12750); anthranilate synthase/phosphoribosyltransferase: trpG_trpD (ACMV_12740). Alternatively: Chorismate + L-Glutamine <=> Anthranilate + Pyruvate + L-Glutamate (R00986, EC 4.1.3.27). Catalysed by anthranilate synthase component I: trpE; anthranilate synthase/phosphoribosyltransferase: trpG_trpD.
(2) Anthranilate <=> N-(5-Phospho-D-ribosyl)anthranilate. N-(5-Phospho-D-ribosyl)anthranilate + Diphosphate <=> Anthranilate + 5-Phospho-alpha-D-ribose 1-diphosphate (R01073, EC 2.4.2.18). Catalysed by anthranilate synthase/phosphoribosyltransferase: trpG_trpD.
(3) N-(5-Phospho-D-ribosyl)anthranilate <=> 1-(2-Carboxyphenylamino)-1-deoxy-D-ribulose 5-phosphate (R03509, EC 5.3.1.24). Catalysed by phosphoribosylanthranilate isomerase: trpF (ACMV_17680).
(4) 1-(2-Carboxyphenylamino)-1-deoxy-D-ribulose 5-phosphate <=> Indoleglycerol phosphate. 1-(2-Carboxyphenylamino)-1-deoxy-D-ribulose 5-phosphate <=> Indoleglycerol phosphate + CO2 + H2O (R03508, EC 4.1.1.48). Catalysed by indole-3-glycerol phosphate synthase: trpC (ACMV_12730).
(5) Indoleglycerol phosphate <=> L-Tryptophan. L-Serine + Indoleglycerol phosphate <=> L-Tryptophan + D-Glyceraldehyde 3-phosphate + H2O (R02722, EC 4.2.1.20). Catalysed by tryptophan synthase alpha chain: trpA (ACMV_13750); tryptophan synthase beta chain: trpB (ACMV_13740).

[Reaction sequence 18]
(1) Acetyl-CoA + Oxaloacetate <=> Citrate. Reaction R00351 (gltA, prpC), as in step 1 of reaction sequence 5.
(2) Citrate <=> cis-Aconitate. Reaction R01325 (acnA), as in step 2 of reaction sequence 5.
(3) cis-Aconitate <=> Isocitrate. Reaction R01900 (acnA), as in step 2 of reaction sequence 5.
(4) Isocitrate <=> Glyoxylate. Isocitrate <=> Succinate + Glyoxylate (R00479, EC 4.1.3.1). Catalysed by isocitrate/methylisocitrate lyase: aceA.
(5) Acetyl-CoA + Glyoxylate <=> (S)-Malate. (S)-Malate + CoA <=> Acetyl-CoA + H2O + Glyoxylate (R00472, EC 2.3.3.9). Catalysed by malate synthase: glcB (ACMV_12840).
(6) (S)-Malate <=> Oxaloacetate. Reaction R00342 (mdh), as in step 10 of reaction sequence 5.

[Reaction sequence 19]
(1) L-Aspartate <=> 4-Phospho-L-aspartate. Reaction R00480 (lysC, ACMV_33560), as in step 1 of reaction sequence 12.
(2) 4-Phospho-L-aspartate <=> L-Aspartate 4-semialdehyde. Reaction R02291 (asd), as in step 2 of reaction sequence 12.
(3) L-Aspartate 4-semialdehyde <=> L-Homoserine. L-Homoserine + NAD+ <=> L-Aspartate 4-semialdehyde + NADH + H+ (R01773, EC 1.1.1.3). Catalysed by homoserine dehydrogenase: hom (ACMV_13440). Alternatively: L-Homoserine + NADP+ <=> L-Aspartate 4-semialdehyde + NADPH + H+ (R01775, EC 1.1.1.3). Catalysed by homoserine dehydrogenase: hom.
(4) L-Homoserine <=> O-Phospho-L-homoserine. ATP + L-Homoserine <=> ADP + O-Phospho-L-homoserine (R01771, EC 2.7.1.39). Catalysed by homoserine kinase type II: thrB (ACMV_16960).
(5) O-Phospho-L-homoserine <=> L-Threonine. O-Phospho-L-homoserine + H2O <=> L-Threonine + Orthophosphate (R01466, EC 4.2.3.1). Catalysed by threonine synthase: thrC (ACMV_18340).

[Reaction sequence 20 (genes listed for only part of it)]
(1) Geranylgeranyl diphosphate <=> Prephytoene diphosphate. 2 Geranylgeranyl diphosphate <=> Diphosphate + Prephytoene diphosphate (R02065, EC 2.5.1.32). Catalysed by 15-cis-phytoene synthase: crtB (ACMV_18850).
(2) Prephytoene diphosphate <=> 15-cis-Phytoene. Prephytoene diphosphate <=> Diphosphate + 15-cis-Phytoene (R04218, EC 2.5.1.32). Catalysed by 15-cis-phytoene synthase: crtB.
(3) 15-cis-Phytoene <=> 15,9'-dicis-Phytofluene. Reaction R09653.
(4) 15,9'-dicis-Phytofluene <=> 9,15,9'-tricis-zeta-Carotene. Reaction R09654.
(5) 9,15,9'-tricis-zeta-Carotene <=> 9,9'-dicis-zeta-Carotene. Reaction R09655.
(6) 9,9'-dicis-zeta-Carotene <=> 7,9,9'-tricis-Neurosporene. Reaction R09656.
(7) 7,9,9'-tricis-Neurosporene <=> 7,9,7',9'-tetracis-Lycopene. Reaction R09658.
(8) 7,9,7',9'-tetracis-Lycopene <=> Lycopene. Reaction R07512.
(9) From the product of step 2: 15-cis-Phytoene <=> all-trans-Phytofluene. 15-cis-Phytoene + Acceptor <=> all-trans-Phytofluene + Reduced acceptor (R09692, EC 1.3.99.28, 1.3.99.29, 1.3.99.31). Catalysed by phytoene desaturase: crtI (ACMV_18860).
(10) all-trans-Phytofluene <=> all-trans-zeta-Carotene. all-trans-Phytofluene + Acceptor <=> all-trans-zeta-Carotene + Reduced acceptor (R04787, EC 1.3.99.28, 1.3.99.29, 1.3.99.31). Catalysed by phytoene desaturase: crtI.
(11) all-trans-zeta-Carotene <=> all-trans-Neurosporene. all-trans-zeta-Carotene + Reduced acceptor + Oxygen <=> all-trans-Neurosporene + 2 H2O + Acceptor (R04798, EC 1.3.99.26, 1.3.99.28, 1.3.99.31). Catalysed by phytoene desaturase: crtI.
(12) all-trans-Neurosporene <=> Lycopene. all-trans-Neurosporene + Reduced acceptor + Oxygen <=> Lycopene + Acceptor + 2 H2O (R04800, EC 1.3.99.26, 1.3.99.31). Catalysed by phytoene desaturase: crtI.

[Reaction sequence 21]
(1) UDP <=> dUDP. dUDP + Thioredoxin disulfide + H2O <=> Thioredoxin + UDP (R02018, EC 1.17.4.1). Catalysed by ribonucleoside-diphosphate reductase beta chain: nrdB (ACMV_11340).
(2) dUDP <=> dUTP. ATP + dUDP <=> ADP + dUTP (R02331, EC 2.7.4.6). Catalysed by nucleoside-diphosphate kinase: ndk (ACMV_13570).
(3) dUTP <=> dUMP. dUTP + H2O <=> dUMP + Diphosphate (R02100, EC 3.6.1.23). Catalysed by dUTP diphosphatase: dut (ACMV_17720).
(4) dUMP <=> dTMP. 5,10-Methylenetetrahydrofolate + dUMP + NADPH + H+ <=> Tetrahydrofolate + dTMP + NADP+ (R06613, EC 2.1.1.148). Catalysed by thymidylate synthase (FAD): thyX (ACMV_00690).
(5) dTMP <=> dTDP. ATP + dTMP <=> ADP + dTDP (R02094, EC 2.7.4.9). Catalysed by dTMP kinase: tmk (ACMV_09170).
(6) dTDP <=> dTTP. ATP + dTDP <=> ADP + dTTP (R02093, EC 2.7.4.6). Catalysed by nucleoside-diphosphate kinase: ndk.

[Reaction sequence 22 (genes listed for only part of it)]
(1) Betaine <=> N,N-Dimethylglycine. Reaction R13016.
(2) N,N-Dimethylglycine <=> Sarcosine. N,N-Dimethylglycine + 2 Oxidized ferredoxin + H2O <=> Sarcosine + Formaldehyde + 2 Reduced ferredoxin + 2 H+ (R13028, EC 1.5.7.3). Catalysed by N,N-dimethylglycine/sarcosine dehydrogenase ferredoxin subunit: ACMV_08880.

The pathway described above: Metabolic pathways - Acidiphilium multivorum
KEGG pathway amv01100
